One subsystem of Alcanivorax-pacificus (paromita98/RECONSTRUCTION-OF-GENOME-SCALE-METABOLIC-MODEL), a genome-scale metabolic model of Isoalcanivorax pacificus: 24 reactions and 16 genes.

reaction | equation | compartment | EC | gene rule | PMID
NADH dehydrogenase (ubiquinone-8 & 3 protons) (periplasm) | 5 H+ [cytosol] + NADH [cytosol] + Ubiquinone-8 [cytosol] <-> NAD [cytosol] + 4 H+ [extracellular space] + Ubiquinol-8 [cytosol] | several | 7.1.1.2, 1.6.5.3 | NZ_CP004387_1_2672573_2674123 | -
dihydronicotinamide adenine dinucleotide-coenzyme Q reductase | H+ + NADH + Ubiquinone-8 -> NAD + Ubiquinol-8 | cytosol | 7.1.1.2, 1.6.5.3 | NZ_CP004387_1_2672573_2674123 | -
Complex I dehydrogenase | H+ + NADH + Ubiquinone-6 -> NAD + Ubiquinol-6 | cytosol | 7.1.1.2, 1.6.5.3 | NZ_CP004387_1_2672573_2674123 | -
ubiquinol---cytochrome-c reductase | 2 Cytochrome c3+ [extracellular space] + Ubiquinol-8 [extracellular space] -> 2 H+ [cytosol] + 2 Cytochrome c2+ [extracellular space] + Ubiquinone-8 [extracellular space] | several | 7.1.1.8, 1.10.2.2 | NZ_CP004387_1_1003166_1004425 | -
NADH dehydrogenase (methylmenaquinone-7 & 4 protons) | 5 H+ [cytosol] + NADH [cytosol] + methylmenaquinone 7 [cytosol] <-> NAD [cytosol] + 4 H+ [extracellular space] + methymenaquinol 7 [cytosol] | several | 7.1.1.2, 1.6.5.3 | NZ_CP004387_1_2672573_2674123 | -
Ferrocytochrome-c:oxygen oxidoreductase | 4 H+ + O2 + 4 Cytochrome c2+ -> 2 H2O + 4 Cytochrome c3+ | cytosol | 1.9.3.1 | (NZ_CP004387_1_3044292_3045878 or NZ_CP004387_1_3335259_3333538 or NZ_CP004387_1_4096018_4098015 or NZ_CP004387_1_520899_519472) and NZ_CP004387_1_3046533_3047348 | -
Ubiquinol:ferricytochrome-c oxidoreductase | 2 Cytochrome c3+ + QH2 -> 2 H+ + 2 Cytochrome c2+ + Q | cytosol | 7.1.1.8, 1.10.2.2 | NZ_CP004387_1_1003166_1004425 | -
cytochrome-c reductase (menaquinol 7: 3 protons) | H+ [cytosol] + 2 Cytochrome c3+ [cytosol] + mql7 [cytosol] <-> 2 Cytochrome c2+ [cytosol] + 3 H+ [extracellular space] + Menaquinone 7 [cytosol] | several | 7.1.1.8, 1.10.2.2 | NZ_CP004387_1_1003166_1004425 | -
quinone reductase | H+ + NADH + Menaquinone 7 -> NAD + mql7 | cytosol | 7.1.1.2, 1.6.5.3 | NZ_CP004387_1_2672573_2674123 or NZ_CP004387_1_3885509_3886102 | -
NADH dehydrogenase (menaquinone-7 & 4 protons) | 5 H+ [cytosol] + NADH [cytosol] + Menaquinone 7 [cytosol] -> NAD [cytosol] + 4 H+ [extracellular space] + mql7 [cytosol] | several | 7.1.1.2, 1.6.5.3 | NZ_CP004387_1_2672573_2674123 | -
NADH:ubiquinone oxidoreductase | H+ + NADH + Q -> NAD + QH2 | cytosol | 7.1.1.2, 1.6.5.3 | (NZ_CP004387_1_2237000_2235786 and NZ_CP004387_1_2237654_2237043 and NZ_CP004387_1_2238341_2237721 and NZ_CP004387_1_2239140_2238376 and NZ_CP004387_1_2240390_2239161 and NZ_CP004387_1_2241739_2240396) or NZ_CP004387_1_2672573_2674123 | -
cytochrome-c reductase (ubiquinol8: 4 protons translocated) | 2 Cytochrome c3+ [cytosol] + Ubiquinol-8 [cytosol] -> 2 Cytochrome c2+ [cytosol] + 2 H+ [extracellular space] + Ubiquinone-8 [cytosol] | several | 7.1.1.8, 1.10.2.2 | NZ_CP004387_1_1003166_1004425 | -
fumarate reductase | Fumarate + Menaquinol 8 -> Succinate + Menaquinone 8 | cytosol | 1.3.5.1 | NZ_CP004387_1_1780771_1782543 or NZ_CP004387_1_1782562_1783269 | -
fumarate reductase complex (i.e. FRD, involved in anaerobic respiration, repressed in aerobic respiration) | Succinate + Ubiquinone-8 -> Fumarate + Ubiquinol-8 | cytosol | 1.3.5.1 | NZ_CP004387_1_1780771_1782543 or NZ_CP004387_1_1782562_1783269 | -
fumarate reductase | Fumarate + 2-Demethylmenaquinol 8 -> Succinate + 2-Demethylmenaquinone 8 | cytosol | 1.3.5.1 | NZ_CP004387_1_1780771_1782543 or NZ_CP004387_1_1782562_1783269 | -
Succinic dehydrogenase | Succinate + Ubiquinone-6 -> Fumarate + Ubiquinol-6 | cytosol | 1.3.5.1 | NZ_CP004387_1_1780771_1782543 or NZ_CP004387_1_1782562_1783269 | -
succinate dehydrogenase (menaquinol 7:0 proton) | Fumarate [cytosol] + mql7 [extracellular space] <-> Succinate [cytosol] + Menaquinone 7 [extracellular space] | several | 1.3.5.1 | NZ_CP004387_1_1780771_1782543 or NZ_CP004387_1_1782562_1783269 | -
succinate dehydrogenase (methylmenaquinol 7: 0proton) | Fumarate [cytosol] + methymenaquinol 7 [extracellular space] -> Succinate [cytosol] + methylmenaquinone 7 [extracellular space] | several | 1.3.5.1 | NZ_CP004387_1_1780771_1782543 or NZ_CP004387_1_1782562_1783269 | -
quinone reductase | H+ + NADH + 2-Demethylmenaquinone 8 -> NAD + 2-Demethylmenaquinol 8 | cytosol | 7.1.1.2, 1.6.5.3 | NZ_CP004387_1_2672573_2674123 or NZ_CP004387_1_3885509_3886102 | -
NADH dehydrogenase (demethylmenaquinone-8 & 3 protons) (periplasm) | NAD [cytosol] + 3 H+ [extracellular space] + 2-Demethylmenaquinol 8 [cytosol] -> 4 H+ [cytosol] + NADH [cytosol] + 2-Demethylmenaquinone 8 [cytosol] | several | 7.1.1.2, 1.6.5.3 | NZ_CP004387_1_2672573_2674123 | -
NADH dehydrogenase (demethylmenaquinone-8 & 2.8 protons) | 3.8 H+ [cytosol] + NADH [cytosol] + 2-Demethylmenaquinone 8 [cytosol] -> NAD [cytosol] + 2.8 H+ [extracellular space] + 2-Demethylmenaquinol 8 [cytosol] | several | 7.1.1.2, 1.6.5.3 | NZ_CP004387_1_2672573_2674123 | -
NADH dehydrogenase (menaquinone-8 & 0 protons) | H+ + NADH + Menaquinone 8 -> NAD + Menaquinol 8 | cytosol | 7.1.1.2, 1.6.5.3 | NZ_CP004387_1_2672573_2674123 | -
NADH dehydrogenase (menaquinone-8 & 3 protons) (periplasm) | NAD [cytosol] + 3 H+ [extracellular space] + Menaquinol 8 [cytosol] -> 4 H+ [cytosol] + NADH [cytosol] + Menaquinone 8 [cytosol] | several | 7.1.1.2, 1.6.5.3 | NZ_CP004387_1_2672573_2674123 | -
NADH dehydrogenase (menaquinone-8 & 2 protons) | 3 H+ [cytosol] + NADH [cytosol] + Menaquinone 8 [cytosol] -> NAD [cytosol] + 2 H+ [extracellular space] + Menaquinol 8 [cytosol] | several | 7.1.1.2, 1.6.5.3 | NZ_CP004387_1_2672573_2674123 | -

Genes: NZ_CP004387_1_3044292_3045878, NZ_CP004387_1_3335259_3333538, NZ_CP004387_1_4096018_4098015, NZ_CP004387_1_520899_519472, NZ_CP004387_1_3046533_3047348, NZ_CP004387_1_2672573_2674123, NZ_CP004387_1_3885509_3886102, NZ_CP004387_1_1003166_1004425, NZ_CP004387_1_2237000_2235786, NZ_CP004387_1_2237654_2237043, NZ_CP004387_1_2238341_2237721, NZ_CP004387_1_2239140_2238376, NZ_CP004387_1_2240390_2239161, NZ_CP004387_1_2241739_2240396, NZ_CP004387_1_1780771_1782543, NZ_CP004387_1_1782562_1783269

Subsystem: aerobic respiration I (cytochrome c)